L_paracasei (behzadk/ParaGEM): Pentose phosphate pathway
Organism: an organism or community that the file does not name
12 reactions and 13 genes.
The model file names no subsystems; reactions are grouped by the subsystem or pathway that their identifiers have in BiGG, VMH, KEGG or MetaCyc, so a group may be only a fragment of its pathway.

reaction | equation | compartment | EC | gene rule | PMID
EDA: 2-dehydro-3-deoxy-phosphogluconate aldolase | 2-Dehydro-3-deoxy-D-gluconate 6-phosphate → Glyceraldehyde 3-phosphate + Pyruvate | cytosol | 4.1.2.55 | ATCCSD5275_02649 or ATCCSD5275_02833 | -
TALA: Transaldolase | Glyceraldehyde 3-phosphate + Sedoheptulose 7-phosphate ⇌ D-Erythrose 4-phosphate + D-Fructose 6-phosphate | cytosol | 2.2.1.2 | ATCCSD5275_02822 | -
FBA3: Sedoheptulose 1,7-bisphosphate D-glyceraldehyde-3-phosphate-lyase | Sedoheptulose 1,7-bisphosphate ⇌ Dihydroxyacetone phosphate + D-Erythrose 4-phosphate | cytosol | 4.1.2.13 | ATCCSD5275_02119 or ATCCSD5275_02881 | -
TKT2: Transketolase | D-Erythrose 4-phosphate + D-Xylulose 5-phosphate ⇌ D-Fructose 6-phosphate + Glyceraldehyde 3-phosphate | cytosol | 2.2.1.1 | - | -
TKT1: Transketolase | Alpha-D-Ribose 5-phosphate + D-Xylulose 5-phosphate ⇌ Glyceraldehyde 3-phosphate + Sedoheptulose 7-phosphate | cytosol | 2.2.1.1 | - | -
G6PDH2r: Glucose 6-phosphate dehydrogenase | D-Glucose 6-phosphate + NADP+ ⇌ 6-phospho-D-glucono-1,5-lactone + H+ + NADPH | cytosol | 1.1.1.49 | ATCCSD5275_00132 | -
PGL: 6-phosphogluconolactonase | 6-phospho-D-glucono-1,5-lactone + H2O → 6-Phospho-D-gluconate + H+ | cytosol | 3.1.1.31 | ATCCSD5275_00927 | -
GND: Phosphogluconate dehydrogenase | 6-Phospho-D-gluconate + NADP+ → CO2 + NADPH + D-Ribulose 5-phosphate | cytosol | 1.1.1.44 | ATCCSD5275_01359 or ATCCSD5275_01426 | -
RPE: Ribulose 5-phosphate 3-epimerase | D-Ribulose 5-phosphate ⇌ D-Xylulose 5-phosphate | cytosol | 5.1.3.1 | ATCCSD5275_01487 | -
RPI: Ribose-5-phosphate isomerase | Alpha-D-Ribose 5-phosphate ⇌ D-Ribulose 5-phosphate | cytosol | 5.3.1.6 | ATCCSD5275_00487 or ATCCSD5275_02093 | -
G6PI: Glucose 6 phosphate isomerase | D-Glucose 6-phosphate ⇌ Beta D glucose 6 phosphate | cytosol | 5.3.1.9 | ATCCSD5275_00626 | -
SBP: Sedoheptulose-bisphosphatase | H2O + Sedoheptulose 1,7-bisphosphate → Phosphate + Sedoheptulose 7-phosphate | cytosol | 3.1.3.37 | - | -

Genes: ATCCSD5275_02649, ATCCSD5275_02833, ATCCSD5275_02119, ATCCSD5275_02881, ATCCSD5275_00132, ATCCSD5275_00626, ATCCSD5275_01359, ATCCSD5275_01426, ATCCSD5275_00927, ATCCSD5275_01487, ATCCSD5275_00487, ATCCSD5275_02093, ATCCSD5275_02822